A KEGG organism pathway
Organism: Burkholderia mallei 6 (Prokaryotes > Bacteria > Betaproteobacteria > Burkholderia)
Projected from a reference pathway through KEGG orthologs, so not all of it need apply to this organism.

## Reactions
  L-4-Hydroxyphenylglycine + L-Arginine + L-Serine => Nocardicin G. 5 ATP + 3 L-4-Hydroxyphenylglycine + L-Arginine + L-Serine + H2O <=> 5 AMP + 5 Diphosphate + Nocardicin G + L-4-Hydroxyphenylglycyl-L-arginine (R10880). Catalysed by MbtH protein: DM78_1436, DM78_1497, mbtH (DM78_3820).
  L-Aspartate => 4-Phospho-L-aspartate. ATP + L-Aspartate <=> ADP + 4-Phospho-L-aspartate (R00480, EC 2.7.2.4). Catalysed by aspartate kinase: DM78_1955.
  Sulfate => Adenylyl sulfate. ATP + Sulfate <=> Diphosphate + Adenylyl sulfate (R00529, EC 2.7.7.4). Catalysed by sulfate adenylyltransferase subunit 1: cysN (DM78_1247); sulfate adenylyltransferase subunit 2: cysD (DM78_1246), cysD (DM78_1930).
  Pyruvate + L-Aspartate 4-semialdehyde => (2S,4S)-4-Hydroxy-2,3,4,5-tetrahydrodipicolinate. L-Aspartate 4-semialdehyde + Pyruvate <=> (2S,4S)-4-Hydroxy-2,3,4,5-tetrahydrodipicolinate + H2O (R10147, EC 4.3.3.7). Catalysed by 4-hydroxy-tetrahydrodipicolinate synthase: dapA (DM78_1975), DM78_2529.
  (2S,4S)-4-Hydroxy-2,3,4,5-tetrahydrodipicolinate => 2,3,4,5-Tetrahydrodipicolinate. 2,3,4,5-Tetrahydrodipicolinate + NAD+ + H2O <=> (2S,4S)-4-Hydroxy-2,3,4,5-tetrahydrodipicolinate + NADH + H+ (R04198, EC 1.17.1.8). Catalysed by 4-hydroxy-tetrahydrodipicolinate reductase: dapB (DM78_630).
  (2S,4S)-4-Hydroxy-2,3,4,5-tetrahydrodipicolinate => 2,3,4,5-Tetrahydrodipicolinate. 2,3,4,5-Tetrahydrodipicolinate + NADP+ + H2O <=> (2S,4S)-4-Hydroxy-2,3,4,5-tetrahydrodipicolinate + NADPH + H+ (R04199, EC 1.17.1.8). Catalysed by 4-hydroxy-tetrahydrodipicolinate reductase: dapB.

## Other genes on the map
  asd (DM78_4232): aspartate-semialdehyde dehydrogenase [K00133; EC 1.2.1.11]

The pathway described above: Monobactam biosynthesis - Burkholderia mallei 6
KEGG pathway bmae00261
Class: Metabolism > Biosynthesis of other secondary metabolites
